Starch and sucrose metabolism in Enterococcus faecalis E1
Subsystem of AGORA2 Enterococcus faecalis E1, a genome-scale metabolic model of Enterococcus faecalis E1, version 2.01. It holds 10 reactions and 10 genes.

- cellobiose + H2O => 2 D-glucose in the cytosol. 1,4-beta-D-Glucan glucohydrolase (EC 3.2.1.21), encoded by UO5_RS11775 or UO5_RS08950 or UO5_RS10230 or UO5_RS10255.
- H2O + alpha-Methyl-D-glucoside <=> D-glucose + methanol in the cytosol. beta-glucosidase (methyl-alpha-D-glucoside) (EC 3.2.1.21), encoded by UO5_RS08950 or UO5_RS11775 or UO5_RS10255 or UO5_RS10230.
- H2O + beta-Methylglucoside <=> D-glucose + methanol in the cytosol. beta-glucosidase (EC 3.2.1.21), encoded by UO5_RS08950 or UO5_RS11775 or UO5_RS10230 or UO5_RS10255.
- Maltose + phosphate <=> beta D-Glucose 1-phosphate + D-glucose in the cytosol. Maltose phosphorylase (EC 2.4.1.8), encoded by UO5_RS08620 and unknown gene.
- phosphate + Trehalose <=> beta D-Glucose 1-phosphate + D-glucose in the cytosol. alpha,alpha-Trehalose:orthophosphate beta-D-glucosyltransferase (EC 2.4.1.64), encoded by UO5_RS08620 and unknown gene.
- H2O + Sucrose 6-phosphate => D-Fructose + D-Glucose 6-phosphate in the cytosol. beta-fructofuranosidase (EC 3.2.1.26), no gene assigned.
- phosphate + alpha,alpha-Trehalose 6-phosphate <=> D-Glucose 1-phosphate + D-Glucose 6-phosphate in the cytosol. trehalose 6-phosphate:phosphate b-D-glucosyltransferase (EC 2.4.1.216), encoded by UO5_RS18160.
- H2O + Maltose => 2 D-glucose in the cytosol. Alpha-Glucosidase (EC 3.2.1.20), encoded by UO5_RS10860.
- H2O + Maltose 6-phosphate => D-Glucose 6-phosphate + D-glucose in the cytosol. maltose-6-phosphate hydrolase (EC 3.2.1.122), no gene assigned.
- Acetyl-CoA + Maltose <=> Acetyl-maltose + CoA in the cytosol. maltose O-acetyltransferase (EC 2.3.1.79), encoded by UO5_RS04855 or UO5_RS16905 or UO5_RS09275.

Genes: UO5_RS11775, UO5_RS08950, UO5_RS10230, UO5_RS10255, UO5_RS10860, UO5_RS04855, UO5_RS16905, UO5_RS09275, UO5_RS08620, UO5_RS18160